Pathway: Propanoate metabolism - Nocardioides sp. Arc9.136
KEGG pathway nocr00640
Organism: Nocardioides sp. Arc9.136 (Prokaryotes > Bacteria > Actinomycetota > Nocardioides)
The steps and any description are KEGG's general ones. This genome's genes are matched to them by orthology.
Class: Metabolism > Carbohydrate metabolism

[Propanoyl-CoA metabolism, propanoyl-CoA => succinyl-CoA (module M00741, complete in this genome)]
1) Propanoyl-CoA => (S)-Methylmalonyl-CoA. ATP + Propanoyl-CoA + HCO3- <=> ADP + Orthophosphate + (S)-Methylmalonyl-CoA (R01859, EC 6.4.1.3). Catalysed by acetyl-CoA/propionyl-CoA/long-chain acyl-CoA carboxylase, biotin carboxylase, biotin carboxyl carrier protein: OSR43_16695; acetyl-CoA/propionyl-CoA carboxylase carboxyl transferase subunit: OSR43_14165; propionyl-CoA/long-chain acyl-CoA carboxylase carboxyl transferase subunit: OSR43_16640; acyl-CoA carboxylase epsilon subunit: OSR43_16645.
2) (S)-Methylmalonyl-CoA <=> (R)-Methylmalonyl-CoA. (R)-Methylmalonyl-CoA <=> (S)-Methylmalonyl-CoA (R02765, EC 5.1.99.1). Catalysed by methylmalonyl-CoA/ethylmalonyl-CoA epimerase: mce (OSR43_14820).
3) (R)-Methylmalonyl-CoA <=> Succinyl-CoA (R00833, EC 5.4.99.2). Catalysed by methylmalonyl-CoA mutase: scpA (OSR43_17045), OSR43_17050.

[Further reactions]
- Propanoyl-CoA <=> Propenoyl-CoA. Propanoyl-CoA + Oxygen <=> Propenoyl-CoA + Hydrogen peroxide (R12356, EC 1.3.3.6). Catalysed by acyl-CoA oxidase: OSR43_02605.
- Propenoyl-CoA <=> 3-Hydroxypropionyl-CoA. 3-Hydroxypropionyl-CoA <=> Propenoyl-CoA + H2O (R03045, EC 4.2.1.17). Catalysed by enoyl-CoA hydratase: OSR43_13480, OSR43_15760; 3-hydroxyacyl-CoA dehydrogenase / enoyl-CoA hydratase / 3-hydroxybutyryl-CoA epimerase: OSR43_20540.
- (Z)-But-2-ene-1,2,3-tricarboxylate <=> (2S,3R)-3-Hydroxybutane-1,2,3-tricarboxylate. (2S,3R)-3-Hydroxybutane-1,2,3-tricarboxylate <=> (Z)-But-2-ene-1,2,3-tricarboxylate + H2O (R04425, EC 4.2.1.99). Catalysed by aconitate hydratase A / 2-methylisocitrate dehydratase: OSR43_08875.
- Propanoyl-CoA <=> Propionyladenylate. Propionyladenylate + CoA <=> AMP + Propanoyl-CoA (R00926, EC 6.2.1.1). Catalysed by acetyl-CoA synthetase: acs (OSR43_01495), OSR43_02410.
- Propionyladenylate <=> Propanoate. ATP + Propanoate <=> Diphosphate + Propionyladenylate (R01354, EC 6.2.1.1). Catalysed by acetyl-CoA synthetase: acs, OSR43_02410.
- Thiamin diphosphate + 2-Oxobutanoate => 2-(alpha-Hydroxypropyl)thiamine diphosphate. 2-Oxobutanoate + Thiamin diphosphate <=> 2-(alpha-Hydroxypropyl)thiamine diphosphate + CO2 (R10996, EC 1.2.4.4). Catalysed by 2-oxoisovalerate dehydrogenase E1 component subunit alpha: pdhA (OSR43_20175); 2-oxoisovalerate dehydrogenase E1 component subunit beta: OSR43_20170.
- 2-(alpha-Hydroxypropyl)thiamine diphosphate + Enzyme N6-(lipoyl)lysine <=> Enzyme N6-(S-propyldihydrolipoyl)lysine + Thiamin diphosphate (R10997, EC 1.2.4.4). Catalysed by 2-oxoisovalerate dehydrogenase E1 component subunit alpha: pdhA; 2-oxoisovalerate dehydrogenase E1 component subunit beta: OSR43_20170.
- Enzyme N6-(S-propyldihydrolipoyl)lysine => Enzyme N6-(dihydrolipoyl)lysine + Propanoyl-CoA. Propanoyl-CoA + Enzyme N6-(dihydrolipoyl)lysine <=> CoA + Enzyme N6-(S-propyldihydrolipoyl)lysine (R10998, EC 2.3.1.168). Catalysed by 2-oxoisovalerate dehydrogenase E2 component (dihydrolipoyl transacylase): OSR43_20165.
- Enzyme N6-(dihydrolipoyl)lysine => Enzyme N6-(lipoyl)lysine. Enzyme N6-(dihydrolipoyl)lysine + NAD+ <=> Enzyme N6-(lipoyl)lysine + NADH + H+ (R07618, EC 1.8.1.4). Catalysed by dihydrolipoyl dehydrogenase: lpdA (OSR43_13020), lpdA (OSR43_16750).
- beta-Alanine <=> 3-Oxopropanoate. beta-Alanine + 2-Oxoglutarate <=> 3-Oxopropanoate + L-Glutamate (R00908, EC 2.6.1.19). Catalysed by 4-aminobutyrate aminotransferase / (S)-3-amino-2-methylpropionate transaminase / 5-aminovalerate transaminase: gabT (OSR43_00710), gabT (OSR43_12930).
- Acetyl-CoA => Malonyl-CoA. ATP + Acetyl-CoA + HCO3- <=> ADP + Orthophosphate + Malonyl-CoA (R00742, EC 6.4.1.2). Catalysed by acetyl-CoA/propionyl-CoA/long-chain acyl-CoA carboxylase, biotin carboxylase, biotin carboxyl carrier protein: OSR43_16695; acetyl-CoA/propionyl-CoA carboxylase carboxyl transferase subunit: OSR43_14165.
- Succinate <=> Succinyl-CoA. ATP + Succinate + CoA <=> ADP + Orthophosphate + Succinyl-CoA (R00405, EC 6.2.1.5). Catalysed by succinyl-CoA synthetase alpha subunit: sucD (OSR43_17180); succinyl-CoA synthetase beta subunit: sucC (OSR43_17185).

[Compounds on the reference map, across all species]
Acetyl-CoA; Oxaloacetate; Succinate; Thiamin diphosphate; Malonyl-CoA; Succinyl-CoA; beta-Alanine; Propanoyl-CoA; 2-Oxobutanoate; Glycerone phosphate; Propanoate; (S)-Lactate; 3-Oxopropanoate; (S)-Lactaldehyde; Propanal; Acrylic acid; Methylglyoxal; Propane-1,2-diol; (S)-Methylmalonyl-CoA; Propynoate; Lactoyl-CoA; Propenoyl-CoA; 3-Hydroxypropanoate; (R)-Methylmalonyl-CoA; Methylmalonate; 2-Methylcitrate; beta-Alanyl-CoA; Propanoyl phosphate; (Z)-But-2-ene-1,2,3-tricarboxylate; (2S,3R)-3-Hydroxybutane-1,2,3-tricarboxylate; Hydroxyacetone; 3-Hydroxypropionyl-CoA; Propane-1-ol; Propionyladenylate; 2-Hydroxybutanoic acid; 3-Oxopropionyl-CoA; (S)-Methylmalonate semialdehyde; Enzyme N6-(lipoyl)lysine; Enzyme N6-(dihydrolipoyl)lysine; 2-(alpha-Hydroxypropyl)thiamine diphosphate; Enzyme N6-(S-propyldihydrolipoyl)lysine; 2-Methyl-trans-aconitate

[Modules complete in this genome]
- Propanoyl-CoA metabolism, propanoyl-CoA => succinyl-CoA (M00741)

[Related pathways]
- Glycolysis / Gluconeogenesis; Citrate cycle (TCA cycle); Glycine, serine and threonine metabolism; Cysteine and methionine metabolism; Valine, leucine and isoleucine degradation; beta-Alanine metabolism; Pyruvate metabolism; C5-Branched dibasic acid metabolism; Pantothenate and CoA biosynthesis
